Inositol phosphate metabolism - Staphylococcus aureus subsp. aureus ED133
KEGG pathway sue00562
Organism: Staphylococcus aureus subsp. aureus ED133 (Prokaryotes > Bacteria > Bacilli > Staphylococcus)
Genes are placed on KEGG's reference pathway by orthology. The organism may not use every step.
Class: Metabolism > Carbohydrate metabolism

Reactions:
1D-myo-Inositol 3-phosphate => myo-Inositol. 1D-myo-Inositol 3-phosphate + H2O <=> myo-Inositol + Orthophosphate (R01187, EC 3.1.3.25). Catalysed by myo-inositol-1(or 4)-monophosphatase: SAOV_1051, SAOV_2351c.
1-Phosphatidyl-D-myo-inositol => Inositol 1-phosphate. 1-Phosphatidyl-D-myo-inositol + H2O <=> Inositol 1-phosphate + 1,2-Diacyl-sn-glycerol (R03332, EC 3.1.4.3, 4.6.1.13). Catalysed by phospholipase C: SAOV_2040; 1-phosphatidylinositol phosphodiesterase: plc (SAOV_0049).
Inositol 1-phosphate => myo-Inositol. Inositol 1-phosphate + H2O <=> myo-Inositol + Orthophosphate (R01185, EC 3.1.3.25). Catalysed by myo-inositol-1(or 4)-monophosphatase: SAOV_1051, SAOV_2351c.
Glycerone phosphate => D-Glyceraldehyde 3-phosphate. D-Glyceraldehyde 3-phosphate <=> Glycerone phosphate (R01015, EC 5.3.1.1). Catalysed by triosephosphate isomerase (TIM): SAOV_0816.
myo-Inositol 4-phosphate => myo-Inositol. myo-Inositol 4-phosphate + H2O <=> myo-Inositol + Orthophosphate (R01186, EC 3.1.3.25). Catalysed by myo-inositol-1(or 4)-monophosphatase: SAOV_1051, SAOV_2351c.
